One subsystem of AGORA2 Staphylococcus aureus M0946, a genome-scale metabolic model of Staphylococcus aureus M0946, version 2.01: 3 reactions and 8 genes.

1. Superoxide Dismutase, EC 1.15.1.1
   2 proton + 2 superoxide → Hydrogen peroxide + O2  (cytosol)
   Genes: (WUK_RS12875 or WUK_RS06370) or (WUK_RS06370 or WUK_RS12875)

2. hydrogen peroxide reductase (thioredoxin), EC 1.11.1.7
   Hydrogen peroxide + Reduced thioredoxin → 2 Water + Oxidized thioredoxin  (cytosol)
   Genes: WUK_RS16510 or WUK_RS15285 or WUK_RS10785 or WUK_RS07840 or WUK_RS16565

3. Hydrogen-Peroxide:Hydrogen-Peroxide Oxidoreductase Ec:1.11.1.6
   2 Hydrogen peroxide → 2 Water + O2  (cytosol)
   Genes: WUK_RS14235

Subsystem: ROS detoxification